Cardiolipin Biosynthesis CL(10:0/11:0/13:0/14:0) (SMP0175936, PW177628)

Organism: Homo sapiens
Category: Metabolic

Description
Cardiolipin (CL) is an important component of the inner mitochondrial membrane where it constitutes about 20% of the total lipid composition. It is essential for the optimal function of numerous enzymes that are involved in mitochondrial energy metabolism (Wikipedia). Cardiolipin biosynthesis occurs mainly in the mitochondria, but there also exists an alternative synthesis route for CDP-diacylglycerol that takes place in the endoplasmic reticulum. This second route may supplement this pathway. All membrane-localized enzymes are coloured dark green in the image. First, dihydroxyacetone phosphate (or glycerone phosphate) from glycolysis is used by the cytosolic enzyme glycerol-3-phosphate dehydrogenase [NAD(+)] to synthesize sn-glycerol 3-phosphate. Second, the mitochondrial outer membrane enzyme glycerol-3-phosphate acyltransferase esterifies an acyl-group to the sn-1 position of sn-glycerol 3-phosphate to form 1-acyl-sn-glycerol 3-phosphate (lysophosphatidic acid or LPA). Third, the enzyme 1-acyl-sn-glycerol-3-phosphate acyltransferase converts LPA into phosphatidic acid (PA or 1,2-diacyl-sn-glycerol 3-phosphate) by esterifying an acyl-group to the sn-2 position of the glycerol backbone. PA is then transferred to the inner mitochondrial membrane to continue cardiolipin synthesis. Fourth, magnesium-dependent phosphatidate cytidylyltransferase catalyzes the conversion of PA into CDP-diacylglycerol. Fifth, CDP-diacylglycerol--glycerol-3-phosphate 3-phosphatidyltransferase synthesizes phosphatidylglycerophosphate (PGP). Sixth, phosphatidylglycerophosphatase and protein-tyrosine phosphatase dephosphorylates PGP to form phosphatidylglycerol (PG). Last, cardiolipin synthase catalyzes the synthesis of cardiolipin by transferring a phosphatidyl group from a second CDP-diacylglycerol to PG. It requires a divalent metal cation cofactor.

Proteins
Glycerol-3-phosphate dehydrogenase [NAD(+)], cytoplasmic (GPD1, P21695); 1-Acyl-sn-glycerol-3-phosphate acyltransferase epsilon (AGPAT5, Q9NUQ2); Phosphatidate cytidylyltransferase 2 (CDS2, O95674); CDP-diacylglycerol--glycerol-3-phosphate 3-phosphatidyltransferase, mitochondrial (PGS1, Q32NB8); Phosphatidylglycerophosphatase and protein-tyrosine phosphatase 1 (PTPMT1, Q8WUK0); Cardiolipin synthase (CRLS1, Q9UJA2); Glycerol-3-phosphate acyltransferase

Genes in the diagram
GPAM

Metabolites
Coenzyme A; Cytidine monophosphate; Cytidine triphosphate; Decanoyl-CoA; Dihydroxyacetone phosphate; Glycerol 3-phosphate; Hydrogen Ion; LysoPA(10:0/0:0); NAD; NADH; PG(16:0/16:0); Phosphate; Pyrophosphate; Undecanoyl-CoA; Water

Reactions among these elements
1. Dihydroxyacetone phosphate + NADH => Glycerol 3-phosphate + NAD; catalyst: Glycerol-3-phosphate dehydrogenase [NAD(+)], cytoplasmic (GPD1)
2. Decanoyl-CoA + Glycerol 3-phosphate => Coenzyme A + LysoPA(10:0/0:0); catalyst: Glycerol-3-phosphate acyltransferase (GPAM), glycerol-3-phosphate acyltransferase

References
PMID 16678169, PMID 21173190, PMID 22409430, PMID 18238778, PMID 16460752, PMID 24549054, PMID 7772607, PMID 14702039, PMID 17974005